Tetrahydrobiopterin metabolism in Staphylococcus aureus PPUKM 377 2009
Subsystem of AGORA2 Staphylococcus aureus PPUKM 377 2009, a genome-scale metabolic model of Staphylococcus aureus PPUKM 377 2009, version 2.01. It holds 3 reactions and 2 genes.

1. 6, 7-Dihydropteridine Reductase (DHPR), EC 1.5.1.34
   6,7-dihydrobiopterin + H+ + NADH → NAD+ + 5,6,7,8-tetrahydrobiopterin  (cytosol)
   Genes: C768_RS0111905

2. GTP Cyclohydrolase I (GTPCI), EC 3.5.4.16
   GTP + H2O → 7,8-dihydroneopterin 3-triphosphate(4-) + Formate + H+  (cytosol)
   Genes: 1235277.3.541_2.peg

3. NADPH:6, 7-Dihydropteridine Oxidoreductase Ec:1.5.1.34 (r0398)
   6,7-dihydrobiopterin + H+ + NADPH → NADP+ + 5,6,7,8-tetrahydrobiopterin  (cytosol)
   Genes: C768_RS0111905